One subsystem of AGORA2 Acinetobacter baumannii AB TG2023, a genome-scale metabolic model of Acinetobacter baumannii AB TG2023, version 2.01: 25 reactions and 30 genes.

1. trans-4-Hydroxy-L-proline 2-epimerase, EC 5.1.1.8
   trans-4-hydroxy-L-proline ⇌ cis-4-Hydroxy-D-proline  (cytosol)
   Genes: B773_RS0116990
   MetaNetX MNXR85052

2. cis-4-Hydroxy-D-proline:oxygen oxidoreductase (deaminating), EC 1.4.3.3
   cis-4-Hydroxy-D-proline + O2 → 1-Pyrroline-4-hydroxy-2-carboxylate + Hydrogen peroxide + H+  (cytosol)
   Genes: B773_RS0116985
   MetaNetX MNXR5468

3. 1-Pyrroline-4-hydroxy-2-carboxylate aminohydrolase (decyclizing), EC 3.5.4.22
   1-Pyrroline-4-hydroxy-2-carboxylate + H2O + H+ ⇌ 2,5-Dioxopentanoate + Ammonium  (cytosol)
   Genes: B773_RS0117005
   MetaNetX MNXR93752

4. 5-deoxyadenosine nuclosidase
   5-Deoxyadenosine + H2O → 5-deoxyribose + Adenine  (cytosol)

5. acetylglutamate kinase, EC 2.7.2.8
   N-acetyl-L-glutamate(2-) + ATP → N-acetyl-L-gamma-glutamyl phosphate(3-) + ADP  (cytosol)
   Genes: 1221276.3.130_19_1.peg
   MetaNetX MNXR382

6. acetylornithine transaminase, EC 2.6.1.11
   N(2)-acetyl-L-ornithine + 2-Oxoglutarate ⇌ 2-acetamido-5-oxopentanoate + L-glutamate  (cytosol)
   Genes: 1221276.3.2739_7.peg
   MetaNetX MNXR30610

7. glutamate 5-kinase, EC 2.7.2.11
   ATP + L-glutamate → ADP + L-Glutamate 5-phosphate  (cytosol)
   Genes: 1221276.3.2127.peg
   MetaNetX MNXR32778

8. Glutamate-5-semialdehyde dehydrogenase, reversible, EC 1.2.1.41
   L-Glutamate 5-phosphate + H+ + NADPH ⇌ L-Glutamate 5-semialdehyde + NADP+ + phosphate  (cytosol)
   Genes: 1221276.3.3566.peg
   MetaNetX MNXR2454

9. Adenosylmethionine Decarboxylase, EC 4.1.1.50
   S-Adenosyl-L-methionine + H+ → S-Adenosylmethioninamine + CO2  (cytosol)
   Rhea 15984; KEGG R00178; MetaNetX MNXR95455

10. allophanate hydrolase, EC 3.5.1.54
   Allophanate + H2O + 3 H+ → 2 CO2 + 2 Ammonium  (cytosol)
   Genes: B773_RS0100345 or (B773_RS0113710 and B773_RS0113710)
   MetaNetX MNXR81667

11. Arginine deiminase, EC 3.5.3.6
   L-arginine + H2O → L-citrulline + Ammonium  (cytosol)
   MetaNetX MNXR81722

12. Arginine succinyltransferase, EC 2.3.1.109
   L-arginine + Succinyl-CoA → CoA + H+ + N2-Succinyl-L-arginine  (cytosol)
   Genes: B773_RS0117780
   MetaNetX MNXR879

13. Succinylarginine dihydrolase, EC 2.6.1.69
   2 H2O + 2 H+ + N2-Succinyl-L-arginine → CO2 + 2 Ammonium + N2-Succinyl-L-ornithine  (cytosol)
   Genes: B773_RS0117770
   MetaNetX MNXR84149

14. Carbamate kinase, EC 2.7.2.2
   ATP + CO2 + Ammonium ⇌ ADP + Carbamoyl phosphate + 2 H+  (cytosol)
   MetaNetX MNXR81878

15. L-Erythro-4-Hydroxyglutamate:2-Oxoglutarate Aminotransferase, EC 2.6.1.1
   2-Oxoglutarate + erythro-4-hydroxy-L-glutamate(1-) → 4-hydroxy-2-oxoglutarate(2-) + L-glutamate  (cytosol)
   Genes: B773_RS0118295 or B773_RS0114950 or B773_RS0110060 or B773_RS0111080 or B773_RS0111915
   MetaNetX MNXR33771

16. 2-dehydro-3-deoxy-phosphogluconate aldolase, EC 4.1.2.14
   4-hydroxy-2-oxoglutarate(2-) ⇌ glyoxylate + Pyruvate  (cytosol)
   Genes: B773_RS0118610 and B773_RS0118610
   MetaNetX MNXR1487

17. methylthioadenosine nucleosidase, EC 3.2.2.16
   5-Methylthioadenosine + H2O → 5-Methylthio-D-ribose + Adenine  (cytosol)
   Genes: B773_RS0107430 and B773_RS0107430
   MetaNetX MNXR3638

18. ornithine transaminase, EC 2.6.1.13
   2-Oxoglutarate + Ornithine → L-Glutamate 5-semialdehyde + L-glutamate  (cytosol)
   MetaNetX MNXR32050

19. L-ProlineNADP+ 5-oxidoreductase, EC 1.5.1.2
   NADP+ + L-proline ⇌ 1-Pyrroline-5-carboxylate + 2 H+ + NADPH  (cytosol)
   Genes: B773_RS0102715 or B773_RS0109620
   MetaNetX MNXR7299

20. L-ProlineNAD+ 5-Oxidoreductase, EC 1.5.1.2, 1.5.99.8
   NAD+ + L-proline → 1-Pyrroline-5-carboxylate + 2 H+ + NADH  (cytosol)
   Genes: B773_RS0109620 or B773_RS0102715
   Rhea 14108; KEGG R01248; MetaNetX MNXR102303

21. Proline Dehydrogenase, EC 1.5.-.-, 1.5.99.8
   FAD + L-proline → 1-Pyrroline-5-carboxylate + FADH2 + H+  (cytosol)
   Genes: B773_RS0108615
   KEGG R10507; MetaNetX MNXR103187

22. Proline dehydrogenase (trans-4-Hydroxy-L-proline), EC 1.5.99.8
   trans-4-hydroxy-L-proline + FAD ⇌ L-1-Pyrroline-3-hydroxy-5-carboxylate + FADH2 + H+  (cytosol)
   Genes: B773_RS0108615
   MetaNetX MNXR85051

23. Succinylglutamic semialdehyde dehydrogenase, EC 1.2.1.71
   H2O + NAD+ + N2-Succinyl-L-glutamate 5-semialdehyde → 2 H+ + NADH + N2-Succinyl-L-glutamate  (cytosol)
   Genes: B773_RS0117775
   MetaNetX MNXR4831

24. Succinylglutamate desuccinylase, EC 3.5.1.96
   H2O + N2-Succinyl-L-glutamate → L-glutamate + Succinate  (cytosol)
   Genes: B773_RS0117765
   MetaNetX MNXR32394

25. urease, EC 3.5.1.5
   H2O + 2 H+ + Urea → CO2 + 2 Ammonium  (cytosol)
   Genes: (B773_RS0113810 and B773_RS0113805 and B773_RS0113800) or (B773_RS0113815 and B773_RS0113790 and B773_RS0113795 and B773_RS0113785)
   MetaNetX MNXR84402

Genes: B773_RS0117005, B773_RS0116990, B773_RS0116985, 1221276.3.130_19_1.peg, 1221276.3.2739_7.peg, B773_RS0100345, B773_RS0113710, B773_RS0117780, B773_RS0118610, B773_RS0118295, B773_RS0114950, B773_RS0110060, B773_RS0111080, B773_RS0111915, 1221276.3.3566.peg, 1221276.3.2127.peg, B773_RS0107430, B773_RS0102715, B773_RS0109620, B773_RS0108615, B773_RS0117770, B773_RS0117765, B773_RS0117775, B773_RS0113810, B773_RS0113805, B773_RS0113800, B773_RS0113815, B773_RS0113790, B773_RS0113795, B773_RS0113785

Subsystem: Arginine and proline metabolism